Path2Models BMID000000140977: Taurine and hypotaurine metabolism
Organism: Mycobacterium avium (strain 104)
8 reactions and 15 genes.
The model assigns no subsystems; reactions are grouped by the KEGG pathway of their KEGG reaction, so a group may be only a fragment of its pathway. Arrows are two-way because the pipeline did not curate directions.

reaction | equation | compartment | EC | gene rule | PMID
MNXR621_i: L-Alanine:NAD+ oxidoreductase (deaminating) | H2O + L-alanine zwitterion + NAD(+) ⇌ H(+) + NADH(2-) + NH4(+) + pyruvate | intracellular | 1.4.1.1 | MAV_3674 or MAV_4818 or MetaCyc_GH3Y_5142_MONOMER or MetaCyc_GH3Y_3673_MONOMER | -
MNXR32818_i: L-glutamate:NAD+ oxidoreductase (deaminating) | H2O + NAD(+) + L-glutamate ⇌ H(+) + NADH(2-) + NH4(+) + 2-oxoglutarate | intracellular | 1.4.1.2, 1.4.1.3, 1.4.1.4 | MAV_1696 or MAV_0167 or MetaCyc_GH3Y_1696_MONOMER | -
MNXR4987_i: Taurine, 2-oxoglutarate:O2 oxidoreductase (sulfite-forming) | CO(2) + ammonioacetaldehyde + succinate(2-) + HSO(3)(-) ⇌ 2-oxoglutarate + taurine + dioxygen | intracellular | 1.14.11.17 | MAV_4353 or MetaCyc_GH3Y_4353_MONOMER | -
MNXR3211_i: 3-Sulfo-L-alanine carboxy-lyase (taurine-forming) | H(+) + L-cysteate(1-) ⇌ CO(2) + taurine | intracellular | 4.1.1.-, 4.1.1.15, 4.1.1.29 | MAV_4373 | -
MNXR215_i: 3-Sulfino-L-alanine carboxy-lyase | H(+) + 3-sulfino-L-alanine ⇌ CO(2) + hypotaurine zwitterion | intracellular | 4.1.1.15, 4.1.1.29 | MAV_4373 | -
MNXR59275_i: (5-L-glutamyl)-peptide:taurine 5-glutamyltransferase | taurine + (5-L-Glutamyl)-peptide ⇌ a peptide + 5-Glutamyl-taurine | intracellular | 2.3.2.2 | MAV_0717 | -
MNXR4502_i: acetyl-CoA:phosphate acetyltransferase | CoA + acetyl phosphate(2-) ⇌ acetyl-CoA(4-) + phosphate | intracellular | 2.3.1.8 | MAV_4760 or MetaCyc_GH3Y_4760_MONOMER | -
MNXR390_i: ATP:acetate phosphotransferase | acetyl phosphate(2-) + ADP ⇌ acetate + ATP | intracellular | 2.7.2.1, 2.7.2.15 | MAV_4758 or MetaCyc_GH3Y_4759_MONOMER | -